Metabolic pathways - Xanthomonas sp. SI (part 1 of 8)
KEGG pathway xai01100
Organism: Xanthomonas sp. SI (Prokaryotes > Bacteria > other Gammaproteobacteria > Xanthomonas)
Genes are placed on KEGG's reference pathway by orthology. The organism may not use every step.
Only part of this genome's gene assignments is listed here.
Class: Pathway map

## Fatty acid biosynthesis, elongation (module M00083, complete in this genome)
1. Acetyl-[acyl-carrier protein] + Malonyl-[acyl-carrier protein] <=> Acetoacetyl-[acp]. Acetyl-[acyl-carrier protein] + Malonyl-[acyl-carrier protein] <=> Acetoacetyl-[acp] + CO2 + Acyl-carrier protein (R04355, EC 2.3.1.179, 2.3.1.41). Catalysed by 3-oxoacyl-[acyl-carrier-protein] synthase I: HEP75_03640, HEP75_04143; 3-oxoacyl-[acyl-carrier-protein] synthase II: fabF (HEP75_03141).
2. Acetoacetyl-[acp] <=> (3R)-3-Hydroxybutanoyl-[acyl-carrier protein]. (3R)-3-Hydroxybutanoyl-[acyl-carrier protein] + NADP+ <=> Acetoacetyl-[acp] + NADPH + H+ (R04533, EC 1.1.1.100). Catalysed by 3-oxoacyl-[acyl-carrier protein] reductase: HEP75_00437, HEP75_03043, fabG (HEP75_03143), HEP75_04147.
3. (3R)-3-Hydroxybutanoyl-[acyl-carrier protein] <=> But-2-enoyl-[acyl-carrier protein]. (3R)-3-Hydroxybutanoyl-[acyl-carrier protein] <=> But-2-enoyl-[acyl-carrier protein] + H2O (R04428, EC 4.2.1.59). Catalysed by 3-hydroxyacyl-[acyl-carrier protein] dehydratase / trans-2-decenoyl-[acyl-carrier protein] isomerase: HEP75_03639; 3-hydroxyacyl-[acyl-carrier-protein] dehydratase: HEP75_01545.
4. But-2-enoyl-[acyl-carrier protein] <=> Butyryl-[acp]. Butyryl-[acp] + NAD+ <=> But-2-enoyl-[acyl-carrier protein] + NADH + H+ (R04429, EC 1.3.1.9). Catalysed by enoyl-[acyl-carrier protein] reductase / trans-2-enoyl-CoA reductase (NAD+): HEP75_00047.
5. Butyryl-[acp] + Malonyl-[acyl-carrier protein] <=> 3-Oxohexanoyl-[acp]. Butyryl-[acp] + Malonyl-[acyl-carrier protein] <=> 3-Oxohexanoyl-[acp] + CO2 + Acyl-carrier protein (R04952, EC 2.3.1.179, 2.3.1.41). Catalysed by 3-oxoacyl-[acyl-carrier-protein] synthase I: HEP75_03640, HEP75_04143; 3-oxoacyl-[acyl-carrier-protein] synthase II: fabF.
6. 3-Oxohexanoyl-[acp] <=> (3R)-3-Hydroxyhexanoyl-[acyl-carrier protein]. (3R)-3-Hydroxyhexanoyl-[acyl-carrier protein] + NADP+ <=> 3-Oxohexanoyl-[acp] + NADPH + H+ (R04953, EC 1.1.1.100). Catalysed by 3-oxoacyl-[acyl-carrier protein] reductase: HEP75_00437, HEP75_03043, fabG, HEP75_04147.
7. (3R)-3-Hydroxyhexanoyl-[acyl-carrier protein] <=> trans-Hex-2-enoyl-[acp]. (3R)-3-Hydroxyhexanoyl-[acyl-carrier protein] <=> trans-Hex-2-enoyl-[acp] + H2O (R04954, EC 4.2.1.59). Catalysed by 3-hydroxyacyl-[acyl-carrier protein] dehydratase / trans-2-decenoyl-[acyl-carrier protein] isomerase: HEP75_03639; 3-hydroxyacyl-[acyl-carrier-protein] dehydratase: HEP75_01545.
8. trans-Hex-2-enoyl-[acp] <=> Hexanoyl-[acp]. Hexanoyl-[acp] + NAD+ <=> trans-Hex-2-enoyl-[acp] + NADH + H+ (R04955, EC 1.3.1.9). Catalysed by enoyl-[acyl-carrier protein] reductase / trans-2-enoyl-CoA reductase (NAD+): HEP75_00047.
9. Hexanoyl-[acp] + Malonyl-[acyl-carrier protein] <=> 3-Oxooctanoyl-[acp]. Hexanoyl-[acp] + Malonyl-[acyl-carrier protein] <=> 3-Oxooctanoyl-[acp] + CO2 + Acyl-carrier protein (R04957, EC 2.3.1.179, 2.3.1.41). Catalysed by 3-oxoacyl-[acyl-carrier-protein] synthase I: HEP75_03640, HEP75_04143; 3-oxoacyl-[acyl-carrier-protein] synthase II: fabF.
10. 3-Oxooctanoyl-[acp] <=> (3R)-3-Hydroxyoctanoyl-[acyl-carrier protein]. (3R)-3-Hydroxyoctanoyl-[acyl-carrier protein] + NADP+ <=> 3-Oxooctanoyl-[acp] + NADPH + H+ (R04536, EC 1.1.1.100). Catalysed by 3-oxoacyl-[acyl-carrier protein] reductase: HEP75_00437, HEP75_03043, fabG, HEP75_04147.
11. (3R)-3-Hydroxyoctanoyl-[acyl-carrier protein] <=> trans-Oct-2-enoyl-[acp]. (3R)-3-Hydroxyoctanoyl-[acyl-carrier protein] <=> trans-Oct-2-enoyl-[acp] + H2O (R04537, EC 4.2.1.59). Catalysed by 3-hydroxyacyl-[acyl-carrier protein] dehydratase / trans-2-decenoyl-[acyl-carrier protein] isomerase: HEP75_03639; 3-hydroxyacyl-[acyl-carrier-protein] dehydratase: HEP75_01545.
12. trans-Oct-2-enoyl-[acp] <=> Octanoyl-[acp]. Octanoyl-[acp] + NAD+ <=> trans-Oct-2-enoyl-[acp] + NADH + H+ (R04958, EC 1.3.1.9). Catalysed by enoyl-[acyl-carrier protein] reductase / trans-2-enoyl-CoA reductase (NAD+): HEP75_00047.
13. Octanoyl-[acp] + Malonyl-[acyl-carrier protein] <=> 3-Oxodecanoyl-[acp]. Octanoyl-[acp] + Malonyl-[acyl-carrier protein] <=> 3-Oxodecanoyl-[acp] + CO2 + Acyl-carrier protein (R04960, EC 2.3.1.179, 2.3.1.41). Catalysed by 3-oxoacyl-[acyl-carrier-protein] synthase I: HEP75_03640, HEP75_04143; 3-oxoacyl-[acyl-carrier-protein] synthase II: fabF.
14. 3-Oxodecanoyl-[acp] <=> (3R)-3-Hydroxydecanoyl-[acyl-carrier protein]. (3R)-3-Hydroxydecanoyl-[acyl-carrier protein] + NADP+ <=> 3-Oxodecanoyl-[acp] + NADPH (R04534, EC 1.1.1.100). Catalysed by 3-oxoacyl-[acyl-carrier protein] reductase: HEP75_00437, HEP75_03043, fabG, HEP75_04147.
15. (3R)-3-Hydroxydecanoyl-[acyl-carrier protein] <=> trans-Dec-2-enoyl-[acp]. (3R)-3-Hydroxydecanoyl-[acyl-carrier protein] <=> trans-Dec-2-enoyl-[acp] + H2O (R04535, EC 4.2.1.59). Catalysed by 3-hydroxyacyl-[acyl-carrier protein] dehydratase / trans-2-decenoyl-[acyl-carrier protein] isomerase: HEP75_03639; 3-hydroxyacyl-[acyl-carrier-protein] dehydratase: HEP75_01545.
16. trans-Dec-2-enoyl-[acp] <=> Decanoyl-[acp]. Decanoyl-[acp] + NAD+ <=> trans-Dec-2-enoyl-[acp] + NADH + H+ (R04961, EC 1.3.1.9). Catalysed by enoyl-[acyl-carrier protein] reductase / trans-2-enoyl-CoA reductase (NAD+): HEP75_00047.
17. Decanoyl-[acp] + Malonyl-[acyl-carrier protein] <=> 3-Oxododecanoyl-[acp]. Decanoyl-[acp] + Malonyl-[acyl-carrier protein] <=> 3-Oxododecanoyl-[acp] + CO2 + Acyl-carrier protein (R04963, EC 2.3.1.179, 2.3.1.41). Catalysed by 3-oxoacyl-[acyl-carrier-protein] synthase I: HEP75_03640, HEP75_04143; 3-oxoacyl-[acyl-carrier-protein] synthase II: fabF.
18. 3-Oxododecanoyl-[acp] <=> (3R)-3-Hydroxydodecanoyl-[acyl-carrier protein]. (3R)-3-Hydroxydodecanoyl-[acyl-carrier protein] + NADP+ <=> 3-Oxododecanoyl-[acp] + NADPH + H+ (R04964, EC 1.1.1.100). Catalysed by 3-oxoacyl-[acyl-carrier protein] reductase: HEP75_00437, HEP75_03043, fabG, HEP75_04147.
19. (3R)-3-Hydroxydodecanoyl-[acyl-carrier protein] <=> trans-Dodec-2-enoyl-[acp]. (3R)-3-Hydroxydodecanoyl-[acyl-carrier protein] <=> trans-Dodec-2-enoyl-[acp] + H2O (R04965, EC 4.2.1.59). Catalysed by 3-hydroxyacyl-[acyl-carrier protein] dehydratase / trans-2-decenoyl-[acyl-carrier protein] isomerase: HEP75_03639; 3-hydroxyacyl-[acyl-carrier-protein] dehydratase: HEP75_01545.
20. trans-Dodec-2-enoyl-[acp] <=> Dodecanoyl-[acyl-carrier protein]. Dodecanoyl-[acyl-carrier protein] + NAD+ <=> trans-Dodec-2-enoyl-[acp] + NADH + H+ (R04724, EC 1.3.1.9). Catalysed by enoyl-[acyl-carrier protein] reductase / trans-2-enoyl-CoA reductase (NAD+): HEP75_00047.
21. Dodecanoyl-[acyl-carrier protein] + Malonyl-[acyl-carrier protein] <=> 3-Oxotetradecanoyl-[acp]. Dodecanoyl-[acyl-carrier protein] + Malonyl-[acyl-carrier protein] <=> 3-Oxotetradecanoyl-[acp] + CO2 + Acyl-carrier protein (R04726, EC 2.3.1.179, 2.3.1.41). Catalysed by 3-oxoacyl-[acyl-carrier-protein] synthase I: HEP75_03640, HEP75_04143; 3-oxoacyl-[acyl-carrier-protein] synthase II: fabF.
22. 3-Oxotetradecanoyl-[acp] <=> (3R)-3-Hydroxytetradecanoyl-[acyl-carrier protein]. (3R)-3-Hydroxytetradecanoyl-[acyl-carrier protein] + NADP+ <=> 3-Oxotetradecanoyl-[acp] + NADPH + H+ (R04566, EC 1.1.1.100). Catalysed by 3-oxoacyl-[acyl-carrier protein] reductase: HEP75_00437, HEP75_03043, fabG, HEP75_04147.
23. (3R)-3-Hydroxytetradecanoyl-[acyl-carrier protein] <=> trans-Tetradec-2-enoyl-[acp]. (3R)-3-Hydroxytetradecanoyl-[acyl-carrier protein] <=> trans-Tetradec-2-enoyl-[acp] + H2O (R04568, EC 4.2.1.59). Catalysed by 3-hydroxyacyl-[acyl-carrier protein] dehydratase / trans-2-decenoyl-[acyl-carrier protein] isomerase: HEP75_03639; 3-hydroxyacyl-[acyl-carrier-protein] dehydratase: HEP75_01545.
24. trans-Tetradec-2-enoyl-[acp] <=> Tetradecanoyl-[acp]. Tetradecanoyl-[acp] + NAD+ <=> trans-Tetradec-2-enoyl-[acp] + NADH + H+ (R04966, EC 1.3.1.9). Catalysed by enoyl-[acyl-carrier protein] reductase / trans-2-enoyl-CoA reductase (NAD+): HEP75_00047.
25. Tetradecanoyl-[acp] + Malonyl-[acyl-carrier protein] <=> 3-Oxohexadecanoyl-[acp]. Tetradecanoyl-[acp] + Malonyl-[acyl-carrier protein] <=> 3-Oxohexadecanoyl-[acp] + CO2 + Acyl-carrier protein (R04968, EC 2.3.1.179, 2.3.1.41). Catalysed by 3-oxoacyl-[acyl-carrier-protein] synthase I: HEP75_03640, HEP75_04143; 3-oxoacyl-[acyl-carrier-protein] synthase II: fabF.
26. 3-Oxohexadecanoyl-[acp] <=> (3R)-3-Hydroxypalmitoyl-[acyl-carrier protein]. (3R)-3-Hydroxypalmitoyl-[acyl-carrier protein] + NADP+ <=> 3-Oxohexadecanoyl-[acp] + NADPH + H+ (R04543, EC 1.1.1.100). Catalysed by 3-oxoacyl-[acyl-carrier protein] reductase: HEP75_00437, HEP75_03043, fabG, HEP75_04147.
27. (3R)-3-Hydroxypalmitoyl-[acyl-carrier protein] <=> trans-Hexadec-2-enoyl-[acp]. (3R)-3-Hydroxypalmitoyl-[acyl-carrier protein] <=> trans-Hexadec-2-enoyl-[acp] + H2O (R04544, EC 4.2.1.59). Catalysed by 3-hydroxyacyl-[acyl-carrier protein] dehydratase / trans-2-decenoyl-[acyl-carrier protein] isomerase: HEP75_03639; 3-hydroxyacyl-[acyl-carrier-protein] dehydratase: HEP75_01545.
28. trans-Hexadec-2-enoyl-[acp] <=> Hexadecanoyl-[acp]. Hexadecanoyl-[acp] + NAD+ <=> trans-Hexadec-2-enoyl-[acp] + NADH + H+ (R04969, EC 1.3.1.9). Catalysed by enoyl-[acyl-carrier protein] reductase / trans-2-enoyl-CoA reductase (NAD+): HEP75_00047.

## beta-Oxidation (module M00087, complete in this genome)
1. Palmitoyl-CoA <=> trans-Hexadec-2-enoyl-CoA. Palmitoyl-CoA + FAD <=> trans-Hexadec-2-enoyl-CoA + FADH2 (R01279, EC 1.3.8.8, 1.3.99.-). Catalysed by long-chain-acyl-CoA dehydrogenase: HEP75_03523; acyl-CoA dehydrogenase: fadE (HEP75_01251).
2. trans-Hexadec-2-enoyl-CoA <=> (S)-3-Hydroxyhexadecanoyl-CoA. (S)-3-Hydroxyhexadecanoyl-CoA <=> trans-Hexadec-2-enoyl-CoA + H2O (R04738, EC 4.2.1.17). Catalysed by 3-hydroxyacyl-CoA dehydrogenase / enoyl-CoA hydratase / 3-hydroxybutyryl-CoA epimerase: HEP75_02890.
3. (S)-3-Hydroxyhexadecanoyl-CoA <=> 3-Oxopalmitoyl-CoA. (S)-3-Hydroxyhexadecanoyl-CoA + NAD+ <=> 3-Oxopalmitoyl-CoA + NADH + H+ (R04737, EC 1.1.1.35). Catalysed by 3-hydroxyacyl-CoA dehydrogenase / enoyl-CoA hydratase / 3-hydroxybutyryl-CoA epimerase: HEP75_02890; 3-hydroxyacyl-CoA dehydrogenase: fadB (HEP75_02504).
4. 3-Oxopalmitoyl-CoA <=> Tetradecanoyl-CoA + Acetyl-CoA. Tetradecanoyl-CoA + Acetyl-CoA <=> CoA + 3-Oxopalmitoyl-CoA (R03991, EC 2.3.1.16). Catalysed by acetyl-CoA acyltransferase: fadA (HEP75_02505).
5. Tetradecanoyl-CoA <=> trans-Tetradec-2-enoyl-CoA. Tetradecanoyl-CoA + FAD <=> trans-Tetradec-2-enoyl-CoA + FADH2 (R03990, EC 1.3.8.8, 1.3.99.-). Catalysed by long-chain-acyl-CoA dehydrogenase: HEP75_03523; acyl-CoA dehydrogenase: fadE.
6. trans-Tetradec-2-enoyl-CoA <=> (S)-3-Hydroxytetradecanoyl-CoA. (S)-3-Hydroxytetradecanoyl-CoA <=> trans-Tetradec-2-enoyl-CoA + H2O (R04740, EC 4.2.1.17). Catalysed by 3-hydroxyacyl-CoA dehydrogenase / enoyl-CoA hydratase / 3-hydroxybutyryl-CoA epimerase: HEP75_02890.
7. (S)-3-Hydroxytetradecanoyl-CoA <=> 3-Oxotetradecanoyl-CoA. (S)-3-Hydroxytetradecanoyl-CoA + NAD+ <=> 3-Oxotetradecanoyl-CoA + NADH (R04739, EC 1.1.1.35). Catalysed by 3-hydroxyacyl-CoA dehydrogenase / enoyl-CoA hydratase / 3-hydroxybutyryl-CoA epimerase: HEP75_02890; 3-hydroxyacyl-CoA dehydrogenase: fadB.
8. 3-Oxotetradecanoyl-CoA <=> Lauroyl-CoA + Acetyl-CoA. Lauroyl-CoA + Acetyl-CoA <=> CoA + 3-Oxotetradecanoyl-CoA (R03858, EC 2.3.1.16). Catalysed by acetyl-CoA acyltransferase: fadA.
9. Lauroyl-CoA <=> 2-trans-Dodecenoyl-CoA. Lauroyl-CoA + FAD <=> 2-trans-Dodecenoyl-CoA + FADH2 (R03857, EC 1.3.8.8, 1.3.99.-). Catalysed by long-chain-acyl-CoA dehydrogenase: HEP75_03523; acyl-CoA dehydrogenase: fadE.
10. 2-trans-Dodecenoyl-CoA <=> (S)-3-Hydroxydodecanoyl-CoA. (S)-3-Hydroxydodecanoyl-CoA <=> 2-trans-Dodecenoyl-CoA + H2O (R04170, EC 4.2.1.17). Catalysed by 3-hydroxyacyl-CoA dehydrogenase / enoyl-CoA hydratase / 3-hydroxybutyryl-CoA epimerase: HEP75_02890.
11. (S)-3-Hydroxydodecanoyl-CoA <=> 3-Oxododecanoyl-CoA. (S)-3-Hydroxydodecanoyl-CoA + NAD+ <=> 3-Oxododecanoyl-CoA + NADH + H+ (R04741, EC 1.1.1.35). Catalysed by 3-hydroxyacyl-CoA dehydrogenase / enoyl-CoA hydratase / 3-hydroxybutyryl-CoA epimerase: HEP75_02890; 3-hydroxyacyl-CoA dehydrogenase: fadB.
12. 3-Oxododecanoyl-CoA <=> Decanoyl-CoA + Acetyl-CoA. Decanoyl-CoA + Acetyl-CoA <=> CoA + 3-Oxododecanoyl-CoA (R04742, EC 2.3.1.16). Catalysed by acetyl-CoA acyltransferase: fadA.
13. Decanoyl-CoA <=> trans-Dec-2-enoyl-CoA. Decanoyl-CoA + FAD <=> trans-Dec-2-enoyl-CoA + FADH2 (R04754, EC 1.3.8.8, 1.3.99.-). Catalysed by long-chain-acyl-CoA dehydrogenase: HEP75_03523; acyl-CoA dehydrogenase: fadE.
14. trans-Dec-2-enoyl-CoA <=> (S)-Hydroxydecanoyl-CoA. (S)-Hydroxydecanoyl-CoA <=> trans-Dec-2-enoyl-CoA + H2O (R04744, EC 4.2.1.17). Catalysed by 3-hydroxyacyl-CoA dehydrogenase / enoyl-CoA hydratase / 3-hydroxybutyryl-CoA epimerase: HEP75_02890.
15. (S)-Hydroxydecanoyl-CoA <=> 3-Oxodecanoyl-CoA. (S)-Hydroxydecanoyl-CoA + NAD+ <=> 3-Oxodecanoyl-CoA + NADH + H+ (R04743, EC 1.1.1.35). Catalysed by 3-hydroxyacyl-CoA dehydrogenase: fadB.
16. 3-Oxodecanoyl-CoA <=> Octanoyl-CoA + Acetyl-CoA. Octanoyl-CoA + Acetyl-CoA <=> CoA + 3-Oxodecanoyl-CoA (R03778, EC 2.3.1.16). Catalysed by acetyl-CoA acyltransferase: fadA.
17. Octanoyl-CoA <=> trans-Oct-2-enoyl-CoA. Octanoyl-CoA + FAD <=> trans-Oct-2-enoyl-CoA + FADH2 (R03777, EC 1.3.8.8, 1.3.99.-). Catalysed by long-chain-acyl-CoA dehydrogenase: HEP75_03523; acyl-CoA dehydrogenase: fadE.
18. trans-Oct-2-enoyl-CoA <=> (S)-3-Hydroxyoctanoyl-CoA. (S)-3-Hydroxyoctanoyl-CoA <=> trans-Oct-2-enoyl-CoA + H2O (R04746, EC 4.2.1.17). Catalysed by 3-hydroxyacyl-CoA dehydrogenase / enoyl-CoA hydratase / 3-hydroxybutyryl-CoA epimerase: HEP75_02890.
19. (S)-3-Hydroxyoctanoyl-CoA <=> 3-Oxooctanoyl-CoA. (S)-3-Hydroxyoctanoyl-CoA + NAD+ <=> 3-Oxooctanoyl-CoA + NADH + H+ (R04745, EC 1.1.1.35). Catalysed by 3-hydroxyacyl-CoA dehydrogenase / enoyl-CoA hydratase / 3-hydroxybutyryl-CoA epimerase: HEP75_02890; 3-hydroxyacyl-CoA dehydrogenase: fadB.
20. 3-Oxooctanoyl-CoA <=> Hexanoyl-CoA + Acetyl-CoA. Hexanoyl-CoA + Acetyl-CoA <=> CoA + 3-Oxooctanoyl-CoA (R04747, EC 2.3.1.16). Catalysed by acetyl-CoA acyltransferase: fadA.
21. Hexanoyl-CoA <=> trans-Hex-2-enoyl-CoA. Hexanoyl-CoA + FAD <=> trans-Hex-2-enoyl-CoA + FADH2 (R04751, EC 1.3.8.8, 1.3.99.-). Catalysed by long-chain-acyl-CoA dehydrogenase: HEP75_03523; acyl-CoA dehydrogenase: fadE.
22. trans-Hex-2-enoyl-CoA <=> (S)-Hydroxyhexanoyl-CoA. (S)-Hydroxyhexanoyl-CoA <=> trans-Hex-2-enoyl-CoA + H2O (R04749, EC 4.2.1.17). Catalysed by 3-hydroxyacyl-CoA dehydrogenase / enoyl-CoA hydratase / 3-hydroxybutyryl-CoA epimerase: HEP75_02890.
23. (S)-Hydroxyhexanoyl-CoA <=> 3-Oxohexanoyl-CoA. (S)-Hydroxyhexanoyl-CoA + NAD+ <=> 3-Oxohexanoyl-CoA + NADH + H+ (R04748, EC 1.1.1.35). Catalysed by 3-hydroxyacyl-CoA dehydrogenase / enoyl-CoA hydratase / 3-hydroxybutyryl-CoA epimerase: HEP75_02890; 3-hydroxyacyl-CoA dehydrogenase: fadB.
24. 3-Oxohexanoyl-CoA <=> Butanoyl-CoA + Acetyl-CoA. Acetyl-CoA + Butanoyl-CoA <=> CoA + 3-Oxohexanoyl-CoA (R01177, EC 2.3.1.16, 2.3.1.9). Catalysed by acetyl-CoA C-acetyltransferase: HEP75_00251, HEP75_02859; acetyl-CoA acyltransferase: fadA.
25. Butanoyl-CoA <=> Crotonoyl-CoA. Butanoyl-CoA + FAD <=> FADH2 + Crotonoyl-CoA (R01175, EC 1.3.99.-). Catalysed by acyl-CoA dehydrogenase: fadE.
26. Crotonoyl-CoA <=> (S)-3-Hydroxybutanoyl-CoA. (S)-3-Hydroxybutanoyl-CoA <=> Crotonoyl-CoA + H2O (R03026, EC 4.2.1.150, 4.2.1.17). Catalysed by short-chain-enoyl-CoA hydratase: HEP75_01610; 3-hydroxyacyl-CoA dehydrogenase / enoyl-CoA hydratase / 3-hydroxybutyryl-CoA epimerase: HEP75_02890.
27. (S)-3-Hydroxybutanoyl-CoA <=> Acetoacetyl-CoA. (S)-3-Hydroxybutanoyl-CoA + NAD+ <=> Acetoacetyl-CoA + NADH + H+ (R01975, EC 1.1.1.35). Catalysed by 3-hydroxyacyl-CoA dehydrogenase / enoyl-CoA hydratase / 3-hydroxybutyryl-CoA epimerase: HEP75_02890; 3-hydroxyacyl-CoA dehydrogenase: fadB.
28. Acetoacetyl-CoA <=> Acetyl-CoA. 2 Acetyl-CoA <=> CoA + Acetoacetyl-CoA (R00238, EC 2.3.1.16, 2.3.1.9). Catalysed by acetyl-CoA C-acetyltransferase: HEP75_00251, HEP75_02859; acetyl-CoA acyltransferase: fadA.

## Citrate cycle (TCA cycle, Krebs cycle) (module M00009, complete in this genome)
1. Acetyl-CoA + Oxaloacetate <=> Citrate. Citrate + CoA <=> Acetyl-CoA + H2O + Oxaloacetate (R00351, EC 2.3.3.1, 2.3.3.5). Catalysed by citrate synthase: gltA (HEP75_00925), HEP75_03122; 2-methylcitrate synthase: HEP75_03119.
2. Citrate <=> Isocitrate. Citrate <=> cis-Aconitate + H2O (R01325, EC 4.2.1.3). Catalysed by aconitate hydratase 2 / 2-methylisocitrate dehydratase: acnB (HEP75_02254); aconitate hydratase A / 2-methylisocitrate dehydratase: acnA (HEP75_02251). Then: Isocitrate <=> cis-Aconitate + H2O (R01900, EC 4.2.1.3). Catalysed by aconitate hydratase 2 / 2-methylisocitrate dehydratase: acnB; aconitate hydratase A / 2-methylisocitrate dehydratase: acnA. Alternatively: Citrate <=> Isocitrate (R01324, EC 4.2.1.3). Catalysed by aconitate hydratase 2 / 2-methylisocitrate dehydratase: acnB; aconitate hydratase A / 2-methylisocitrate dehydratase: acnA.
3. Isocitrate <=> 2-Oxoglutarate. Isocitrate + NADP+ <=> Oxalosuccinate + NADPH + H+ (R01899, EC 1.1.1.42). Catalysed by isocitrate dehydrogenase: HEP75_00553. Then: Oxalosuccinate <=> 2-Oxoglutarate + CO2 (R00268, EC 1.1.1.42). Catalysed by isocitrate dehydrogenase: HEP75_00553. Alternatively: Isocitrate + NADP+ <=> 2-Oxoglutarate + CO2 + NADPH + H+ (R00267, EC 1.1.1.42). Catalysed by isocitrate dehydrogenase: HEP75_00553. Alternatively: Isocitrate + NAD+ <=> 2-Oxoglutarate + CO2 + NADH + H+ (R00709, EC 1.1.1.41). Catalysed by isocitrate dehydrogenase (NAD+): icd (HEP75_03194).
4. 2-Oxoglutarate + Enzyme N6-(lipoyl)lysine => [Dihydrolipoyllysine-residue succinyltransferase] S-succinyldihydrolipoyllysine. 2-Oxoglutarate + Thiamin diphosphate <=> 3-Carboxy-1-hydroxypropyl-ThPP + CO2 (R00621, EC 1.2.4.2). Catalysed by 2-oxoglutarate dehydrogenase E1 component: HEP75_02642. Then: 3-Carboxy-1-hydroxypropyl-ThPP + Enzyme N6-(lipoyl)lysine <=> [Dihydrolipoyllysine-residue succinyltransferase] S-succinyldihydrolipoyllysine + Thiamin diphosphate (R03316, EC 1.2.4.2). Catalysed by 2-oxoglutarate dehydrogenase E1 component: HEP75_02642. Alternatively: 2-Oxoglutarate + Enzyme N6-(lipoyl)lysine <=> [Dihydrolipoyllysine-residue succinyltransferase] S-succinyldihydrolipoyllysine + CO2 (R01700, EC 1.2.4.2). Catalysed by 2-oxoglutarate dehydrogenase E1 component: HEP75_02642.
5. [Dihydrolipoyllysine-residue succinyltransferase] S-succinyldihydrolipoyllysine => Succinyl-CoA + Enzyme N6-(dihydrolipoyl)lysine. Succinyl-CoA + Enzyme N6-(dihydrolipoyl)lysine <=> CoA + [Dihydrolipoyllysine-residue succinyltransferase] S-succinyldihydrolipoyllysine (R02570, EC 2.3.1.61). Catalysed by 2-oxoglutarate dehydrogenase E2 component (dihydrolipoamide succinyltransferase): HEP75_02643.
6. Enzyme N6-(dihydrolipoyl)lysine <=> Enzyme N6-(lipoyl)lysine. Enzyme N6-(dihydrolipoyl)lysine + NAD+ <=> Enzyme N6-(lipoyl)lysine + NADH + H+ (R07618, EC 1.8.1.4). Catalysed by dihydrolipoyl dehydrogenase: HEP75_02644, lpdA (HEP75_03682).
* Alternative to steps 4-5: 2-Oxoglutarate <=> Succinyl-CoA. 2 Reduced ferredoxin + Succinyl-CoA + CO2 + 2 H+ <=> 2 Oxidized ferredoxin + 2-Oxoglutarate + CoA (R01197, EC 1.2.7.3). Catalysed by 2-oxoglutarate ferredoxin oxidoreductase subunit delta: HEP75_00227.
7. Succinyl-CoA <=> Succinate. ATP + Succinate + CoA <=> ADP + Orthophosphate + Succinyl-CoA (R00405, EC 6.2.1.5). Catalysed by succinyl-CoA synthetase alpha subunit: sucD (HEP75_01069); succinyl-CoA synthetase beta subunit: HEP75_01068. Alternatively: Succinyl-CoA + Acetate <=> Acetyl-CoA + Succinate (R10343, EC 2.8.3.18). Catalysed by succinyl-CoA:acetate CoA-transferase: HEP75_03815.
8. Succinate <=> Fumarate. Quinone + Succinate <=> Hydroquinone + Fumarate (R02164, EC 1.3.5.1). Catalysed by succinate dehydrogenase flavoprotein subunit: sdhA (HEP75_01999); succinate dehydrogenase iron-sulfur subunit: sdhB (HEP75_02000); succinate dehydrogenase cytochrome b subunit: sdhC (HEP75_01997); succinate dehydrogenase membrane anchor subunit: sdhD (HEP75_01998).
9. Fumarate <=> (S)-Malate. (S)-Malate <=> Fumarate + H2O (R01082, EC 4.2.1.2). Catalysed by fumarate hydratase, class I: fumB (HEP75_01810); fumarate hydratase, class II: aspA (HEP75_02635).
10. (S)-Malate <=> Oxaloacetate. (S)-Malate + NAD+ <=> Oxaloacetate + NADH + H+ (R00342, EC 1.1.1.37). Catalysed by malate dehydrogenase: mdh (HEP75_03244).

## Tetrahydrofolate biosynthesis, GTP => THF (module M00126, complete in this genome)
1. GTP <=> Formamidopyrimidine nucleoside triphosphate. GTP + H2O <=> Formamidopyrimidine nucleoside triphosphate (R00428, EC 3.5.4.16). Catalysed by GTP cyclohydrolase IA: HEP75_00169.
2. Formamidopyrimidine nucleoside triphosphate <=> 2,5-Diaminopyrimidine nucleoside triphosphate. Formamidopyrimidine nucleoside triphosphate + H2O <=> 2,5-Diaminopyrimidine nucleoside triphosphate + Formate (R05046, EC 3.5.4.16). Catalysed by GTP cyclohydrolase IA: HEP75_00169.
3. 2,5-Diaminopyrimidine nucleoside triphosphate <=> 2,5-Diamino-6-(5'-triphosphoryl-3',4'-trihydroxy-2'-oxopentyl)-amino-4-oxopyrimidine (R05048, EC 3.5.4.16). Catalysed by GTP cyclohydrolase IA: HEP75_00169.
4. 2,5-Diamino-6-(5'-triphosphoryl-3',4'-trihydroxy-2'-oxopentyl)-amino-4-oxopyrimidine <=> 7,8-Dihydroneopterin 3'-triphosphate. 7,8-Dihydroneopterin 3'-triphosphate + H2O <=> 2,5-Diamino-6-(5'-triphosphoryl-3',4'-trihydroxy-2'-oxopentyl)-amino-4-oxopyrimidine (R04639, EC 3.5.4.16). Catalysed by GTP cyclohydrolase IA: HEP75_00169.
5. 7,8-Dihydroneopterin 3'-triphosphate <=> Dihydroneopterin phosphate. Reaction R04638.
6. Dihydroneopterin phosphate <=> 7,8-Dihydroneopterin. Reaction R04621.
* Alternative to steps 5-6: 7,8-Dihydroneopterin 3'-triphosphate <=> 7,8-Dihydroneopterin. 7,8-Dihydroneopterin 3'-triphosphate + 3 H2O <=> 7,8-Dihydroneopterin + 3 Orthophosphate (R04620, EC 3.1.3.1). Catalysed by alkaline phosphatase: HEP75_02753; alkaline phosphatase D: HEP75_02900.
7. 7,8-Dihydroneopterin <=> 6-(Hydroxymethyl)-7,8-dihydropterin. 7,8-Dihydroneopterin <=> Glycolaldehyde + 6-(Hydroxymethyl)-7,8-dihydropterin (R03504, EC 4.1.2.25). Catalysed by 7,8-dihydroneopterin aldolase/epimerase/oxygenase: HEP75_00513.
8. 6-(Hydroxymethyl)-7,8-dihydropterin <=> 6-Hydroxymethyl-7,8-dihydropterin diphosphate. ATP + 6-(Hydroxymethyl)-7,8-dihydropterin <=> AMP + 6-Hydroxymethyl-7,8-dihydropterin diphosphate (R03503, EC 2.7.6.3). Catalysed by 2-amino-4-hydroxy-6-hydroxymethyldihydropteridine diphosphokinase: HEP75_02171, HEP75_03418.
9. From the product of step 7: 6-(Hydroxymethyl)-7,8-dihydropterin <=> Dihydropteroate. 6-(Hydroxymethyl)-7,8-dihydropterin + 4-Aminobenzoate <=> Dihydropteroate + H2O (R03066, EC 2.5.1.15). Catalysed by dihydropteroate synthase: HEP75_02086.
10. From the product of step 8: 6-Hydroxymethyl-7,8-dihydropterin diphosphate <=> Dihydropteroate. 6-Hydroxymethyl-7,8-dihydropterin diphosphate + 4-Aminobenzoate <=> Diphosphate + Dihydropteroate (R03067, EC 2.5.1.15). Catalysed by dihydropteroate synthase: HEP75_02086.
11. Dihydropteroate <=> Dihydrofolate. ATP + Dihydropteroate + L-Glutamate <=> ADP + Orthophosphate + Dihydrofolate (R02237, EC 6.3.2.12, 6.3.2.17). Catalysed by dihydrofolate synthase / folylpolyglutamate synthase: HEP75_03211.
12. Dihydrofolate <=> Tetrahydrofolate. Tetrahydrofolate + NAD+ <=> Dihydrofolate + NADH + H+ (R00936, EC 1.5.1.3). Catalysed by dihydrofolate reductase: HEP75_03380. Alternatively: Tetrahydrofolate + NADP+ <=> Dihydrofolate + NADPH + H+ (R00939, EC 1.5.1.3). Catalysed by dihydrofolate reductase: HEP75_03380.

## De novo purine biosynthesis, PRPP + glutamine => IMP (module M00048, complete in this genome)
1. 5-Phospho-alpha-D-ribose 1-diphosphate + L-Glutamine <=> 5-Phosphoribosylamine. 5-Phosphoribosylamine + Diphosphate + L-Glutamate <=> L-Glutamine + 5-Phospho-alpha-D-ribose 1-diphosphate + H2O (R01072, EC 2.4.2.14). Catalysed by amidophosphoribosyltransferase: purF (HEP75_03208).
2. 5-Phosphoribosylamine <=> 5'-Phosphoribosylglycinamide. ATP + 5-Phosphoribosylamine + Glycine <=> ADP + Orthophosphate + 5'-Phosphoribosylglycinamide (R04144, EC 6.3.4.13). Catalysed by phosphoribosylamine---glycine ligase: HEP75_03855.
3. 5'-Phosphoribosylglycinamide <=> 5'-Phosphoribosyl-N-formylglycinamide. 10-Formyltetrahydrofolate + 5'-Phosphoribosylglycinamide <=> Tetrahydrofolate + 5'-Phosphoribosyl-N-formylglycinamide (R04325, EC 2.1.2.2). Catalysed by phosphoribosylglycinamide formyltransferase 1: HEP75_01339. Alternatively: Formate + ATP + 5'-Phosphoribosylglycinamide <=> ADP + Orthophosphate + 5'-Phosphoribosyl-N-formylglycinamide (R06974, EC 6.3.1.21). Catalysed by phosphoribosylglycinamide formyltransferase 2: HEP75_02993.
4. 5'-Phosphoribosyl-N-formylglycinamide <=> 2-(Formamido)-N1-(5'-phosphoribosyl)acetamidine. ATP + 5'-Phosphoribosyl-N-formylglycinamide + L-Glutamine + H2O <=> ADP + Orthophosphate + 2-(Formamido)-N1-(5'-phosphoribosyl)acetamidine + L-Glutamate (R04463, EC 6.3.5.3). Catalysed by phosphoribosylformylglycinamidine synthase: HEP75_03565.
5. 2-(Formamido)-N1-(5'-phosphoribosyl)acetamidine <=> Aminoimidazole ribotide. ATP + 2-(Formamido)-N1-(5'-phosphoribosyl)acetamidine <=> ADP + Orthophosphate + Aminoimidazole ribotide (R04208, EC 6.3.3.1). Catalysed by phosphoribosylformylglycinamidine cyclo-ligase: HEP75_01342.
6. Aminoimidazole ribotide <=> 5-Carboxyamino-1-(5-phospho-D-ribosyl)imidazole. ATP + Aminoimidazole ribotide + HCO3- <=> ADP + Orthophosphate + 5-Carboxyamino-1-(5-phospho-D-ribosyl)imidazole (R07404, EC 6.3.4.18). Catalysed by 5-(carboxyamino)imidazole ribonucleotide synthase: HEP75_01680.
7. 5-Carboxyamino-1-(5-phospho-D-ribosyl)imidazole <=> 1-(5-Phospho-D-ribosyl)-5-amino-4-imidazolecarboxylate (R07405, EC 5.4.99.18). Catalysed by 5-(carboxyamino)imidazole ribonucleotide mutase: HEP75_01679.
8. 1-(5-Phospho-D-ribosyl)-5-amino-4-imidazolecarboxylate <=> 1-(5'-Phosphoribosyl)-5-amino-4-(N-succinocarboxamide)-imidazole. ATP + 1-(5-Phospho-D-ribosyl)-5-amino-4-imidazolecarboxylate + L-Aspartate <=> ADP + Orthophosphate + 1-(5'-Phosphoribosyl)-5-amino-4-(N-succinocarboxamide)-imidazole (R04591, EC 6.3.2.6). Catalysed by phosphoribosylaminoimidazole-succinocarboxamide synthase: hemH (HEP75_03900).
9. 1-(5'-Phosphoribosyl)-5-amino-4-(N-succinocarboxamide)-imidazole <=> 1-(5'-Phosphoribosyl)-5-amino-4-imidazolecarboxamide. 1-(5'-Phosphoribosyl)-5-amino-4-(N-succinocarboxamide)-imidazole <=> Fumarate + 1-(5'-Phosphoribosyl)-5-amino-4-imidazolecarboxamide (R04559, EC 4.3.2.2). Catalysed by adenylosuccinate lyase: purB (HEP75_02637).
10. 1-(5'-Phosphoribosyl)-5-amino-4-imidazolecarboxamide <=> 1-(5'-Phosphoribosyl)-5-formamido-4-imidazolecarboxamide. 10-Formyltetrahydrofolate + 1-(5'-Phosphoribosyl)-5-amino-4-imidazolecarboxamide <=> Tetrahydrofolate + 1-(5'-Phosphoribosyl)-5-formamido-4-imidazolecarboxamide (R04560, EC 2.1.2.3). Catalysed by phosphoribosylaminoimidazolecarboxamide formyltransferase / IMP cyclohydrolase: HEP75_03853.
11. 1-(5'-Phosphoribosyl)-5-formamido-4-imidazolecarboxamide <=> IMP. IMP + H2O <=> 1-(5'-Phosphoribosyl)-5-formamido-4-imidazolecarboxamide (R01127, EC 3.5.4.10). Catalysed by phosphoribosylaminoimidazolecarboxamide formyltransferase / IMP cyclohydrolase: HEP75_03853.

## Pentose phosphate pathway (Pentose phosphate cycle) (module M00004, complete in this genome)
1. beta-D-Glucose 6-phosphate <=> D-Glucono-1,5-lactone 6-phosphate. beta-D-Glucose 6-phosphate + NADP+ <=> D-Glucono-1,5-lactone 6-phosphate + NADPH + H+ (R02736, EC 1.1.1.363, 1.1.1.49). Catalysed by glucose-6-phosphate 1-dehydrogenase: HEP75_01994, HEP75_04135. Alternatively: beta-D-Glucose 6-phosphate + NAD+ <=> D-Glucono-1,5-lactone 6-phosphate + NADH + H+ (R10907, EC 1.1.1.363). Catalysed by glucose-6-phosphate 1-dehydrogenase: HEP75_01994, HEP75_04135.
2. D-Glucono-1,5-lactone 6-phosphate <=> 6-Phospho-D-gluconate. D-Glucono-1,5-lactone 6-phosphate + H2O <=> 6-Phospho-D-gluconate (R02035, EC 3.1.1.31). Catalysed by 6-phosphogluconolactonase: HEP75_01992.
3. 6-Phospho-D-gluconate <=> D-Ribulose 5-phosphate. 6-Phospho-D-gluconate + NADP+ <=> D-Ribulose 5-phosphate + CO2 + NADPH + H+ (R01528, EC 1.1.1.44). Catalysed by 6-phosphogluconate dehydrogenase: HEP75_03426. Alternatively: 6-Phospho-D-gluconate + NAD+ <=> D-Ribulose 5-phosphate + CO2 + NADH + H+ (R10221, EC 1.1.1.343). Catalysed by 6-phosphogluconate dehydrogenase: HEP75_03426.
4. D-Ribulose 5-phosphate <=> D-Xylulose 5-phosphate (R01529, EC 5.1.3.1). Catalysed by ribulose-phosphate 3-epimerase: HEP75_03898.
5. From the product of step 3: D-Ribulose 5-phosphate <=> D-Ribose 5-phosphate. D-Ribose 5-phosphate <=> D-Ribulose 5-phosphate (R01056, EC 5.3.1.6). Catalysed by ribose 5-phosphate isomerase A: rpiA (HEP75_00901); ribose 5-phosphate isomerase B: HEP75_00093.
6. D-Ribose 5-phosphate + D-Xylulose 5-phosphate <=> Sedoheptulose 7-phosphate + D-Glyceraldehyde 3-phosphate. Sedoheptulose 7-phosphate + D-Glyceraldehyde 3-phosphate <=> D-Ribose 5-phosphate + D-Xylulose 5-phosphate (R01641, EC 2.2.1.1). Catalysed by transketolase: tktA (HEP75_00942).
